Vitamin B12 metabolism in Bacillus cereus BAG2O 2
Subsystem of AGORA2 Bacillus cereus BAG2O 2, a genome-scale metabolic model of Bacillus cereus BAG2O 2, version 2.01. It holds 12 reactions and 10 genes.

1. Cobinamide adenyltransferase (CBIAT), EC 2.5.1.17
   ATP + Cobinamide + H+ <-> Adenosyl cobinamide + triphosphate(5-)  (cytosol)

2. Adenosyl cobinamide kinase (ADOCBIK), EC 2.7.1.156
   Adenosyl cobinamide + ATP -> Adenosyl cobinamide phosphate + ADP + H+  (cytosol)

3. Adenosyl cobinamide phosphate guanyltransferase (ACBIPGT), EC 2.7.1.156
   Adenosyl cobinamide phosphate + GTP + H+ -> Adenosine-GDP-cobinamide + Diphosphate  (cytosol)

4. Adenosylcobalamin 5-phosphate synthase (ADOCBLS), EC 3.1.3.73
   Adenosine-GDP-cobinamide + N1-(alpha-D-ribosyl)-5,6-dimethylbenzimidazole -> Adenosylcobalamin + GMP + H+  (cytosol)

5. precorrin-5 C1-methyltransferase (CPC5MT), EC 2.1.1.-
   S-Adenosyl-L-methionine + cobalt-precorrin 5 + H2O -> Acetaldehyde + S-Adenosyl-L-homocysteine + cobalt-precorrin 6 + H+  (cytosol)
   Genes: ICQ_RS05210 or WP_000428841.1

6. S adenosyl L methionine precorrin 1 C methyltransferase (P1CM)
   S-Adenosyl-L-methionine + Precorrin 1 <-> S-Adenosyl-L-homocysteine + dihydrosirohydrochlorin  (cytosol)
   Genes: ICQ_RS09620 or ICQ_RS06330

7. S adenosyl L methionine uroporphyrinogen III C methyltransferase (UPP3MT3)
   S-Adenosyl-L-methionine + Uroporphyrinogen III <-> S-Adenosyl-L-homocysteine + H+ + Precorrin 1  (cytosol)
   Genes: ICQ_RS09620 or ICQ_RS06330

8. sirohydrochlorin dehydrogenase (NAD) (SHCHD2), EC 1.3.1.76, 2.1.1.107
   dihydrosirohydrochlorin + NAD+ -> H+ + NADH + sirohydrochlorin  (cytosol)
   Genes: 1053177.3.1263_2.peg or 1053177.3.1265_1.peg or 1053177.3.1933_1.peg or 1053177.3.1935_2.peg

9. sirohydrochlorin ferrochelatase (SHCHF), EC 2.1.1.107, 1.3.1.76, 4.99.1.4
   Fe2+ + sirohydrochlorin -> 3 H+ + Siroheme  (cytosol)

10. Oxygen Independent coproporphyrinogen-III oxidase (CPPPGO2), EC 1.3.99.22
   2 S-Adenosyl-L-methionine + Coproporphyrinogen III -> 2 CO2 + 2 5-Deoxyadenosine + 2 L-methionine + Protoporphyrinogen IX  (cytosol)
   Genes: ICQ_RS03735

11. cob(I)yrinic acid a,c-diamide adenosyltransferase (CYRDAAT), EC 2.5.1.17
   ATP + Cob(I)yrinate a,c diamide + H+ -> Adenosyl cobyrinate diamide + triphosphate(5-)  (cytosol)
   Genes: 1053177.3.1317_30.peg

12. alpha-ribazole 5-phosphate phosphatase (RZ5PP), EC 3.1.3.-
   N1-(5-Phospho-alpha-D-ribosyl)-5,6-dimethylbenzimidazole + H2O -> phosphate + N1-(alpha-D-ribosyl)-5,6-dimethylbenzimidazole  (cytosol)

Genes: ICQ_RS05210, WP_000428841.1, ICQ_RS03735, 1053177.3.1317_30.peg, ICQ_RS09620, ICQ_RS06330, 1053177.3.1263_2.peg, 1053177.3.1265_1.peg, 1053177.3.1933_1.peg, 1053177.3.1935_2.peg